Transport, extracellular in Mus musculus (part 35 of 37)
Subsystem of Mus musculus (SchroederLabWSU/ecMMU1868-TPS), a genome-scale metabolic model of Mus musculus. It holds 6163 reactions and 291 genes.

- L-Saccharopinate [extracellular] -> L-Saccharopinate [cytoplasm]. Transport of L-Saccharopinate, Extracellular (reversible), no gene assigned.
- Sebacicacid [cytoplasm] -> Sebacicacid [extracellular]. Transport of Sebacic Acid by Diffusion, no gene assigned.
- Sebacicacid [extracellular] -> Sebacicacid [cytoplasm]. Transport of Sebacic Acid by Diffusion (reversible), no gene assigned.
- Selenomethionine [extracellular] -> Selenomethionine [cytoplasm]. Assumed Passive Diffusion into Extracellular Space, no gene assigned.
- Selenomethionine [cytoplasm] -> Selenomethionine [extracellular]. Assumed Passive Diffusion into Extracellular Space (reversible), no gene assigned.
- Sodium [extracellular] + 10.041 prot_Q8K2P7 [cytoplasm] + Selenomethionine [extracellular] -> Sodium [cytoplasm] + Selenomethionine [cytoplasm]. Transport in via Sodium Symport into Extracellular Space, encoded by Slc38a1.
- Sodium [extracellular] + 8.49441 prot_Q9JMA9 [cytoplasm] + Selenomethionine [extracellular] -> Sodium [cytoplasm] + Selenomethionine [cytoplasm]. Transport in via Sodium Symport into Extracellular Space, encoded by Slc6a14.
- Sodium [extracellular] + 10.3598 prot_Q8CFE6 [cytoplasm] + Selenomethionine [extracellular] -> Sodium [cytoplasm] + Selenomethionine [cytoplasm]. Transport in via Sodium Symport into Extracellular Space, encoded by Slc38a2.
- Sodium [extracellular] + 18.6204 prot_Q3USA0 [cytoplasm] + Selenomethionine [extracellular] -> Sodium [cytoplasm] + Selenomethionine [cytoplasm]. Transport in via Sodium Symport into Extracellular Space, encoded by Slc22a5.
- Sodium [extracellular] + 13.2906 prot_Q3TRY2 [cytoplasm] + 5.49203 prot_Q9ESG4 [cytoplasm] + Selenomethionine [extracellular] -> Sodium [cytoplasm] + Selenomethionine [cytoplasm]. Transport in via Sodium Symport into Extracellular Space, encoded by Slc6a19 and Cltrn.
- Sodium [extracellular] + 20.5505 prot_C7ECU2 [cytoplasm] + 13.7988 prot_Q3TRY2 [cytoplasm] + Selenomethionine [extracellular] -> Sodium [cytoplasm] + Selenomethionine [cytoplasm]. Transport in via Sodium Symport into Extracellular Space, encoded by Slc6a19 and Ace2.
- Proton [extracellular] + 3.59715 prot_Q14BA3 [cytoplasm] + Seryl-Arginyl-Alanine [extracellular] -> Proton [cytoplasm] + Seryl-Arginyl-Alanine [cytoplasm]. Transport of SerArgAla, Extracellular, encoded by Slc15a1.
- Proton [cytoplasm] + 3.59715 prot_Q14BA3 [cytoplasm] + Seryl-Arginyl-Alanine [cytoplasm] -> Proton [extracellular] + Seryl-Arginyl-Alanine [extracellular]. Transport of SerArgAla, Extracellular (reversible), encoded by Slc15a1.
- Proton [extracellular] + 0.774745 prot_Q8VEK9 [cytoplasm] + Seryl-Arginyl-Alanine [extracellular] -> Proton [cytoplasm] + Seryl-Arginyl-Alanine [cytoplasm]. Transport of SerArgAla, Extracellular, encoded by Slc15a2.
- Proton [cytoplasm] + 0.774745 prot_Q8VEK9 [cytoplasm] + Seryl-Arginyl-Alanine [cytoplasm] -> Proton [extracellular] + Seryl-Arginyl-Alanine [extracellular]. Transport of SerArgAla, Extracellular (reversible), encoded by Slc15a2.
- Proton [extracellular] + 6.37488 prot_Q14BA3 [cytoplasm] + Seryl-Arginyl-Tryptophan [extracellular] -> Proton [cytoplasm] + Seryl-Arginyl-Tryptophan [cytoplasm]. Transport of SerArgTrp, Extracellular, encoded by Slc15a1.
- Proton [cytoplasm] + 6.37488 prot_Q14BA3 [cytoplasm] + Seryl-Arginyl-Tryptophan [cytoplasm] -> Proton [extracellular] + Seryl-Arginyl-Tryptophan [extracellular]. Transport of SerArgTrp, Extracellular (reversible), encoded by Slc15a1.
- Proton [extracellular] + 1.04088 prot_Q8VEK9 [cytoplasm] + Seryl-Arginyl-Tryptophan [extracellular] -> Proton [cytoplasm] + Seryl-Arginyl-Tryptophan [cytoplasm]. Transport of SerArgTrp, Extracellular, encoded by Slc15a2.
- Proton [cytoplasm] + 1.04088 prot_Q8VEK9 [cytoplasm] + Seryl-Arginyl-Tryptophan [cytoplasm] -> Proton [extracellular] + Seryl-Arginyl-Tryptophan [extracellular]. Transport of SerArgTrp, Extracellular (reversible), encoded by Slc15a2.
- Proton [extracellular] + 3.07048 prot_Q14BA3 [cytoplasm] + Seryl-Cysteinyl-Arginine [extracellular] -> Proton [cytoplasm] + Seryl-Cysteinyl-Arginine [cytoplasm]. Transport of SerCysArg, Extracellular, encoded by Slc15a1.
- Proton [cytoplasm] + 3.07048 prot_Q14BA3 [cytoplasm] + Seryl-Cysteinyl-Arginine [cytoplasm] -> Proton [extracellular] + Seryl-Cysteinyl-Arginine [extracellular]. Transport of SerCysArg, Extracellular (reversible), encoded by Slc15a1.
- Proton [extracellular] + 0.38519 prot_Q8VEK9 [cytoplasm] + Seryl-Cysteinyl-Arginine [extracellular] -> Proton [cytoplasm] + Seryl-Cysteinyl-Arginine [cytoplasm]. Transport of SerCysArg, Extracellular, encoded by Slc15a2.
- Proton [cytoplasm] + 0.38519 prot_Q8VEK9 [cytoplasm] + Seryl-Cysteinyl-Arginine [cytoplasm] -> Proton [extracellular] + Seryl-Cysteinyl-Arginine [extracellular]. Transport of SerCysArg, Extracellular (reversible), encoded by Slc15a2.
- Proton [extracellular] + 2.35179 prot_Q14BA3 [cytoplasm] + Seryl-Glycyl-Glutamate [extracellular] -> Proton [cytoplasm] + Seryl-Glycyl-Glutamate [cytoplasm]. Transport of SerGlyGlu, Extracellular, encoded by Slc15a1.
- Proton [cytoplasm] + 2.35179 prot_Q14BA3 [cytoplasm] + Seryl-Glycyl-Glutamate [cytoplasm] -> Proton [extracellular] + Seryl-Glycyl-Glutamate [extracellular]. Transport of SerGlyGlu, Extracellular (reversible), encoded by Slc15a1.
- Proton [extracellular] + 0.812818 prot_Q8VEK9 [cytoplasm] + Seryl-Glycyl-Glutamate [extracellular] -> Proton [cytoplasm] + Seryl-Glycyl-Glutamate [cytoplasm]. Transport of SerGlyGlu, Extracellular, encoded by Slc15a2.
- Proton [cytoplasm] + 0.812818 prot_Q8VEK9 [cytoplasm] + Seryl-Glycyl-Glutamate [cytoplasm] -> Proton [extracellular] + Seryl-Glycyl-Glutamate [extracellular]. Transport of SerGlyGlu, Extracellular (reversible), encoded by Slc15a2.
- Proton [extracellular] + 8.75456 prot_Q14BA3 [cytoplasm] + Seryl-Lysyl-Histidine [extracellular] -> Proton [cytoplasm] + Seryl-Lysyl-Histidine [cytoplasm]. Transport of SerLysHis, Extracellular, encoded by Slc15a1.
- Proton [cytoplasm] + 8.75456 prot_Q14BA3 [cytoplasm] + Seryl-Lysyl-Histidine [cytoplasm] -> Proton [extracellular] + Seryl-Lysyl-Histidine [extracellular]. Transport of SerLysHis, Extracellular (reversible), encoded by Slc15a1.
- Proton [extracellular] + 1.38562 prot_Q8VEK9 [cytoplasm] + Seryl-Lysyl-Histidine [extracellular] -> Proton [cytoplasm] + Seryl-Lysyl-Histidine [cytoplasm]. Transport of SerLysHis, Extracellular, encoded by Slc15a2.
- Proton [cytoplasm] + 1.38562 prot_Q8VEK9 [cytoplasm] + Seryl-Lysyl-Histidine [cytoplasm] -> Proton [extracellular] + Seryl-Lysyl-Histidine [extracellular]. Transport of SerLysHis, Extracellular (reversible), encoded by Slc15a2.
- Proton [extracellular] + 2.6473 prot_Q14BA3 [cytoplasm] + Seryl-Phenylalanyl-Lysine [extracellular] -> Proton [cytoplasm] + Seryl-Phenylalanyl-Lysine [cytoplasm]. Transport of SerPheLys, Extracellular, encoded by Slc15a1.
- Proton [cytoplasm] + 2.6473 prot_Q14BA3 [cytoplasm] + Seryl-Phenylalanyl-Lysine [cytoplasm] -> Proton [extracellular] + Seryl-Phenylalanyl-Lysine [extracellular]. Transport of SerPheLys, Extracellular (reversible), encoded by Slc15a1.
- Proton [extracellular] + 0.333858 prot_Q8VEK9 [cytoplasm] + Seryl-Phenylalanyl-Lysine [extracellular] -> Proton [cytoplasm] + Seryl-Phenylalanyl-Lysine [cytoplasm]. Transport of SerPheLys, Extracellular, encoded by Slc15a2.
- Proton [cytoplasm] + 0.333858 prot_Q8VEK9 [cytoplasm] + Seryl-Phenylalanyl-Lysine [cytoplasm] -> Proton [extracellular] + Seryl-Phenylalanyl-Lysine [extracellular]. Transport of SerPheLys, Extracellular (reversible), encoded by Slc15a2.
- Proton [extracellular] + 7.28023 prot_Q14BA3 [cytoplasm] + Seryl-Tryptophanyl-Histidine [extracellular] -> Proton [cytoplasm] + Seryl-Tryptophanyl-Histidine [cytoplasm]. Transport of SerTrpHis, Extracellular, encoded by Slc15a1.
- Proton [cytoplasm] + 7.28023 prot_Q14BA3 [cytoplasm] + Seryl-Tryptophanyl-Histidine [cytoplasm] -> Proton [extracellular] + Seryl-Tryptophanyl-Histidine [extracellular]. Transport of SerTrpHis, Extracellular (reversible), encoded by Slc15a1.
- Proton [extracellular] + 1.23633 prot_Q8VEK9 [cytoplasm] + Seryl-Tryptophanyl-Histidine [extracellular] -> Proton [cytoplasm] + Seryl-Tryptophanyl-Histidine [cytoplasm]. Transport of SerTrpHis, Extracellular, encoded by Slc15a2.
- Proton [cytoplasm] + 1.23633 prot_Q8VEK9 [cytoplasm] + Seryl-Tryptophanyl-Histidine [cytoplasm] -> Proton [extracellular] + Seryl-Tryptophanyl-Histidine [extracellular]. Transport of SerTrpHis, Extracellular (reversible), encoded by Slc15a2.
- S-Sulfo-L-Cysteine [cytoplasm] -> S-Sulfo-L-Cysteine [extracellular]. Exit of sulfocysteine into extra-cellular space, no gene assigned.
- S-Sulfo-L-Cysteine [extracellular] -> S-Sulfo-L-Cysteine [cytoplasm]. Exit of sulfocysteine into extra-cellular space (reversible), no gene assigned.
- Sphingosylphosphorylcholine [cytoplasm] -> Sphingosylphosphorylcholine [extracellular]. Sphingosylphosphorylcholine transport (diffusion), no gene assigned.
- Sphingosylphosphorylcholine [extracellular] -> Sphingosylphosphorylcholine [cytoplasm]. Sphingosylphosphorylcholine transport (diffusion) (reversible), no gene assigned.
- (2S,3R)-2-Azaniumyl-3-Hydroxyoctadecyl Phosphate [cytoplasm] -> (2S,3R)-2-Azaniumyl-3-Hydroxyoctadecyl Phosphate [extracellular]. Sph1p transport, no gene assigned.
- (2S,3R)-2-Azaniumyl-3-Hydroxyoctadecyl Phosphate [extracellular] -> (2S,3R)-2-Azaniumyl-3-Hydroxyoctadecyl Phosphate [cytoplasm]. Sph1p transport (reversible), no gene assigned.
- Sphingosine [cytoplasm] -> Sphingosine [extracellular]. Passive Diffusion into Extracellular Space, no gene assigned.
- Sphingosine [extracellular] -> Sphingosine [cytoplasm]. Passive Diffusion into Extracellular Space (reversible), no gene assigned.
- Sphinganine [extracellular] -> Sphinganine [cytoplasm]. Passive Diffusion into Extracellular Space, no gene assigned.
- Sphinganine [cytoplasm] -> Sphinganine [extracellular]. Passive Diffusion into Extracellular Space (reversible), no gene assigned.
- Adenosine Triphosphate [cytoplasm] + Water [cytoplasm] + 3.91436 prot_Q3UDM1 [cytoplasm] + Sphingosine 1-Phosphate [cytoplasm] -> Adenosine Diphosphate [cytoplasm] + Proton [cytoplasm] + Orthophosphate [cytoplasm] + Sphingosine 1-Phosphate [extracellular]. Export Mediated by ATP Binding Cassette (ABC) Transporters, encoded by Abcc1.
- Sphingosine 1-Phosphate [extracellular] -> Sphingosine 1-Phosphate [cytoplasm]. Sphingosine-1-phosphate transport (reversible), no gene assigned.
- Adenosine Triphosphate [cytoplasm] + Water [cytoplasm] + 37.1154 prot_Q8BPY1 [cytoplasm] + Sphingosine 1-Phosphate [cytoplasm] -> Adenosine Diphosphate [cytoplasm] + Proton [cytoplasm] + Orthophosphate [cytoplasm] + Sphingosine 1-Phosphate [extracellular]. Export Mediated by ATP Binding Cassette (ABC) Transporters, encoded by Abca1.
- Sphingosine 1-Phosphate [cytoplasm] -> Sphingosine 1-Phosphate [extracellular]. Sphingosine-1-phosphate transport, no gene assigned.
- Spermidine [cytoplasm] -> Spermidine [extracellular]. Spermidine excretion  cytosol to extracellular, no gene assigned.
- Spermidine [extracellular] -> Spermidine [cytoplasm]. Spermidine excretion  cytosol to extracellular (reversible), no gene assigned.
- Proton [cytoplasm] + Spermine [extracellular] -> Proton [extracellular] + Spermine [cytoplasm]. Spermine transport via proton antiport irreversible, no gene assigned.
- Proton [extracellular] + Spermine [cytoplasm] -> Proton [cytoplasm] + Spermine [extracellular]. Spermine transport via proton antiport irreversible (reversible), no gene assigned.
- 24.5591 prot_A0A3B2WB35 [cytoplasm] + Spermine [extracellular] -> Spermine [cytoplasm]. Absorption for spermine across the basolateral side, encoded by Slc22a1.
- 24.5591 prot_A0A3B2WB35 [cytoplasm] + Spermine [cytoplasm] -> Spermine [extracellular]. Absorption for spermine across the basolateral side (reversible), encoded by Slc22a1.
- Sodium [cytoplasm] + 4.43932 prot_Q3USA0 [cytoplasm] + O-Octadecanoyl-R-Carnitine [cytoplasm] -> Sodium [extracellular] + O-Octadecanoyl-R-Carnitine [extracellular]. Transport of O-Octadecanoyl-R-Carnitine, encoded by Slc22a5.
- O-Octadecanoyl-R-Carnitine [extracellular] -> O-Octadecanoyl-R-Carnitine [cytoplasm]. Transport of O-Octadecanoyl-R-Carnitine, no gene assigned.
- O-Octadecanoyl-R-Carnitine [cytoplasm] -> O-Octadecanoyl-R-Carnitine [extracellular]. Transport of O-Octadecanoyl-R-Carnitine (reversible), no gene assigned.
- Stearidonic Acid C18:4, N-3 [extracellular] -> Stearidonic Acid C18:4, N-3 [cytoplasm]. Fatty acid transport via diffusion, no gene assigned.
- Stearidonic Acid C18:4, N-3 [cytoplasm] -> Stearidonic Acid C18:4, N-3 [extracellular]. Fatty acid transport via diffusion (reversible), no gene assigned.
- Adenosine Triphosphate [cytoplasm] + Water [cytoplasm] + 4.99827 prot_Q8BPY1 [cytoplasm] + Stearidonic Acid C18:4, N-3 [cytoplasm] -> Adenosine Diphosphate [cytoplasm] + Proton [cytoplasm] + Orthophosphate [cytoplasm] + Stearidonic Acid C18:4, N-3 [extracellular]. ATP-binding Cassette (ABC) TCDB:3.A.1.211.1, encoded by Abca1.
- Suberic Acid [cytoplasm] -> Suberic Acid [extracellular]. Transport of Suberic Acid by Diffusion, no gene assigned.
- Suberic Acid [extracellular] -> Suberic Acid [cytoplasm]. Transport of Suberic Acid by Diffusion (reversible), no gene assigned.
- Succinic Semialdehyde [cytoplasm] -> Succinic Semialdehyde [extracellular]. Transport of Succinic Semialdehyde, Extracellular Space, no gene assigned.
- Succinic Semialdehyde [extracellular] -> Succinic Semialdehyde [cytoplasm]. Transport of Succinic Semialdehyde, Extracellular Space (reversible), no gene assigned.
- Triglyceride [extracellular] -> Triglyceride [cytoplasm]. Triacylglycerol Transport, no gene assigned.
- Triglyceride [cytoplasm] -> Triglyceride [extracellular]. Triacylglycerol Transport (reversible), no gene assigned.
- Paclitaxel [extracellular] -> Paclitaxel [cytoplasm]. Xenobiotic transport, no gene assigned.
- Paclitaxel [cytoplasm] -> Paclitaxel [extracellular]. Xenobiotic transport (reversible), no gene assigned.
- Adenosine Triphosphate [cytoplasm] + Water [cytoplasm] + 0.722515 prot_Q9CVX4 [cytoplasm] + Taurocholic acid 3-sulfate [cytoplasm] -> Adenosine Diphosphate [cytoplasm] + Proton [cytoplasm] + Orthophosphate [cytoplasm] + Taurocholic acid 3-sulfate [extracellular]. Taurocholic acid 3-sulfate ABC bile acid transporter, encoded by Abcc3.
- Adenosine Triphosphate [cytoplasm] + Water [cytoplasm] + 36.0291 prot_E9Q236 [cytoplasm] + Taurocholic acid 3-sulfate [cytoplasm] -> Adenosine Diphosphate [cytoplasm] + Proton [cytoplasm] + Orthophosphate [cytoplasm] + Taurocholic acid 3-sulfate [extracellular]. Taurocholic acid 3-sulfate ABC bile acid transporter, encoded by Abcc4.
- Adenosine Triphosphate [cytoplasm] + Water [cytoplasm] + 0.771478 prot_Q9JL42 [cytoplasm] + Taurocholic acid 3-sulfate [cytoplasm] -> Adenosine Diphosphate [cytoplasm] + Proton [cytoplasm] + Orthophosphate [cytoplasm] + Taurocholic acid 3-sulfate [extracellular]. Taurocholic acid 3-sulfate ABC bile acid transporter, encoded by Abcc2.
- Adenosine Triphosphate [cytoplasm] + Water [cytoplasm] + 0.640912 prot_A0A0N4SWA2 [cytoplasm] + Taurocholic acid 3-sulfate [cytoplasm] -> Adenosine Diphosphate [cytoplasm] + Proton [cytoplasm] + Orthophosphate [cytoplasm] + Taurocholic acid 3-sulfate [extracellular]. Taurocholic acid 3-sulfate ABC bile acid transporter, encoded by Abcg2.
- Adenosine Triphosphate [cytoplasm] + Water [cytoplasm] + 0.87789 prot_Q9CVX4 [cytoplasm] + Taurochenodeoxycholic acid 3-sulfate [cytoplasm] -> Adenosine Diphosphate [cytoplasm] + Proton [cytoplasm] + Orthophosphate [cytoplasm] + Taurochenodeoxycholic acid 3-sulfate [extracellular]. Taurochenodeoxycholic acid 3-sulfate ABC bile acid transporter, encoded by Abcc3.
- Adenosine Triphosphate [cytoplasm] + Water [cytoplasm] + 51.4913 prot_E9Q236 [cytoplasm] + Taurochenodeoxycholic acid 3-sulfate [cytoplasm] -> Adenosine Diphosphate [cytoplasm] + Proton [cytoplasm] + Orthophosphate [cytoplasm] + Taurochenodeoxycholic acid 3-sulfate [extracellular]. Taurochenodeoxycholic acid 3-sulfate ABC bile acid transporter, encoded by Abcc4.
- Adenosine Triphosphate [cytoplasm] + Water [cytoplasm] + 0.827662 prot_Q9JL42 [cytoplasm] + Taurochenodeoxycholic acid 3-sulfate [cytoplasm] -> Adenosine Diphosphate [cytoplasm] + Proton [cytoplasm] + Orthophosphate [cytoplasm] + Taurochenodeoxycholic acid 3-sulfate [extracellular]. Taurochenodeoxycholic acid 3-sulfate ABC bile acid transporter, encoded by Abcc2.
- Adenosine Triphosphate [cytoplasm] + Water [cytoplasm] + 0.690693 prot_A0A0N4SWA2 [cytoplasm] + Taurochenodeoxycholic acid 3-sulfate [cytoplasm] -> Adenosine Diphosphate [cytoplasm] + Proton [cytoplasm] + Orthophosphate [cytoplasm] + Taurochenodeoxycholic acid 3-sulfate [extracellular]. Taurochenodeoxycholic acid 3-sulfate ABC bile acid transporter, encoded by Abcg2.
- Adenosine Triphosphate [cytoplasm] + Water [cytoplasm] + 86.4976 prot_Q9CVX4 [cytoplasm] + Taurodeoxycholic acid 3-sulfate [cytoplasm] -> Adenosine Diphosphate [cytoplasm] + Proton [cytoplasm] + Orthophosphate [cytoplasm] + Taurodeoxycholic acid 3-sulfate [extracellular]. Taurodeoxycholic acid 3-sulfate ABC bile acid transporter, encoded by Abcc3.
- Adenosine Triphosphate [cytoplasm] + Water [cytoplasm] + 599.388 prot_E9Q236 [cytoplasm] + Taurodeoxycholic acid 3-sulfate [cytoplasm] -> Adenosine Diphosphate [cytoplasm] + Proton [cytoplasm] + Orthophosphate [cytoplasm] + Taurodeoxycholic acid 3-sulfate [extracellular]. Taurodeoxycholic acid 3-sulfate ABC bile acid transporter, encoded by Abcc4.
- Adenosine Triphosphate [cytoplasm] + Water [cytoplasm] + 42.182 prot_Q9JL42 [cytoplasm] + Taurodeoxycholic acid 3-sulfate [cytoplasm] -> Adenosine Diphosphate [cytoplasm] + Proton [cytoplasm] + Orthophosphate [cytoplasm] + Taurodeoxycholic acid 3-sulfate [extracellular]. Taurodeoxycholic acid 3-sulfate ABC bile acid transporter, encoded by Abcc2.
- Adenosine Triphosphate [cytoplasm] + Water [cytoplasm] + 70.0443 prot_A0A0N4SWA2 [cytoplasm] + Taurodeoxycholic acid 3-sulfate [cytoplasm] -> Adenosine Diphosphate [cytoplasm] + Proton [cytoplasm] + Orthophosphate [cytoplasm] + Taurodeoxycholic acid 3-sulfate [extracellular]. Taurodeoxycholic acid 3-sulfate ABC bile acid transporter, encoded by Abcg2.
- Adenosine Triphosphate [cytoplasm] + Water [cytoplasm] + Cia-5,8, Tetradecadienoic Acid [cytoplasm] -> Adenosine Diphosphate [cytoplasm] + Proton [cytoplasm] + Orthophosphate [cytoplasm] + Cia-5,8, Tetradecadienoic Acid [extracellular]. Transport of Cis-5, 8-Tetradecadienoic Acid, Active Transport, no gene assigned.
- Cia-5,8, Tetradecadienoic Acid [extracellular] -> Cia-5,8, Tetradecadienoic Acid [cytoplasm]. Transport of Cis-5, 8-Tetradecadienoic Acid, Diffusion (reversible), no gene assigned.
- Cia-5,8, Tetradecadienoic Acid [cytoplasm] -> Cia-5,8, Tetradecadienoic Acid [extracellular]. Transport of Cis-5, 8-Tetradecadienoic Acid, Diffusion, no gene assigned.
- 5,6,7,8-Tetrahydrobiopterin [cytoplasm] -> 5,6,7,8-Tetrahydrobiopterin [extracellular]. Transport of 5,6,7,8-Tetrahydrobiopterin, no gene assigned.
- 5,6,7,8-Tetrahydrobiopterin [extracellular] -> 5,6,7,8-Tetrahydrobiopterin [cytoplasm]. Transport of 5,6,7,8-Tetrahydrobiopterin (reversible), no gene assigned.
- Adenosine Triphosphate [cytoplasm] + Water [cytoplasm] + 756.541 prot_Q9JL39 [cytoplasm] + 3Alpha,7Alpha,12Alpha-Trihydroxy-5Beta-Cholestanoate [cytoplasm] -> Adenosine Diphosphate [cytoplasm] + Proton [cytoplasm] + Orthophosphate [cytoplasm] + 3Alpha,7Alpha,12Alpha-Trihydroxy-5Beta-Cholestanoate [extracellular]. Transport of 3Alpha, 7Alpha, 12Alpha-Trihydroxy-5Beta-Cholestanoate, Active Transport, encoded by Abcb11.
- Sodium [extracellular] + 969.056 prot_A0A8V5KH54 [cytoplasm] + 3Alpha,7Alpha,12Alpha-Trihydroxy-5Beta-Cholestanoate [extracellular] -> Sodium [cytoplasm] + 3Alpha,7Alpha,12Alpha-Trihydroxy-5Beta-Cholestanoate [cytoplasm]. Transport of 3Alpha, 7Alpha, 12Alpha-Trihydroxy-5Beta-Cholestanoate, Sodium Symport (reversible), encoded by Slc10a1.
- Adenosine Triphosphate [cytoplasm] + Water [cytoplasm] + 16.5465 prot_Q9CVX4 [cytoplasm] + 3Alpha,7Alpha,12Alpha-Trihydroxy-5Beta-Cholestanoate [cytoplasm] -> Adenosine Diphosphate [cytoplasm] + Proton [cytoplasm] + Orthophosphate [cytoplasm] + 3Alpha,7Alpha,12Alpha-Trihydroxy-5Beta-Cholestanoate [extracellular]. Transport of 3Alpha, 7Alpha, 12Alpha-Trihydroxy-5Beta-Cholestanoate, Active Transport, encoded by Abcc3.
- Sodium [cytoplasm] + 969.056 prot_A0A8V5KH54 [cytoplasm] + 3Alpha,7Alpha,12Alpha-Trihydroxy-5Beta-Cholestanoate [cytoplasm] -> Sodium [extracellular] + 3Alpha,7Alpha,12Alpha-Trihydroxy-5Beta-Cholestanoate [extracellular]. Transport of 3Alpha, 7Alpha, 12Alpha-Trihydroxy-5Beta-Cholestanoate, Sodium Symport, encoded by Slc10a1.
- Water [cytoplasm] + 0.539345 prot_P41438 [cytoplasm] + 5,6,7,8-Tetrahydrofolate [extracellular] -> Water [extracellular] + 5,6,7,8-Tetrahydrofolate [cytoplasm]. Tetrahydrofolate Transport via Anion Antiport, encoded by Slc19a1.
- Water [extracellular] + 0.539345 prot_P41438 [cytoplasm] + 5,6,7,8-Tetrahydrofolate [cytoplasm] -> Water [cytoplasm] + 5,6,7,8-Tetrahydrofolate [extracellular]. Tetrahydrofolate Transport via Anion Antiport (reversible), encoded by Slc19a1.
- Adenosine Triphosphate [cytoplasm] + Water [cytoplasm] + Thiamin [cytoplasm] -> Adenosine Diphosphate [cytoplasm] + Proton [cytoplasm] + Orthophosphate [cytoplasm] + Thiamin [extracellular]. Thiamine exit from the neterocytes, no gene assigned.
- Proton [cytoplasm] + 3.4253 prot_Q99PL8 [cytoplasm] + Thiamin [extracellular] -> Proton [extracellular] + Thiamin [cytoplasm]. Thiamine transport in via proton  antiport, encoded by Slc19a3.
- Proton [extracellular] + 3.4253 prot_Q99PL8 [cytoplasm] + Thiamin [cytoplasm] -> Proton [cytoplasm] + Thiamin [extracellular]. Thiamine transport in via proton  antiport (reversible), encoded by Slc19a3.
- Proton [cytoplasm] + 1.2077 prot_Q99KT3 [cytoplasm] + Thiamin [extracellular] -> Proton [extracellular] + Thiamin [cytoplasm]. Thiamine transport in via proton  antiport, encoded by Slc19a2.
- Proton [extracellular] + 1.2077 prot_Q99KT3 [cytoplasm] + Thiamin [cytoplasm] -> Proton [cytoplasm] + Thiamin [extracellular]. Thiamine transport in via proton  antiport (reversible), encoded by Slc19a2.
- Thiamin [extracellular] -> Thiamin [cytoplasm]. Thiamine transprot (passive - red blood cell), no gene assigned.
- Thiamin [cytoplasm] -> Thiamin [extracellular]. Thiamine transprot (passive - red blood cell) (reversible), no gene assigned.
- Proton [extracellular] + 0.151294 prot_D6RFS6 [cytoplasm] + Thymidine [extracellular] -> Proton [cytoplasm] + Thymidine [cytoplasm]. Thymidine transport in via proton symport, encoded by Slc28a3.
- Proton [cytoplasm] + 0.151294 prot_D6RFS6 [cytoplasm] + Thymidine [cytoplasm] -> Proton [extracellular] + Thymidine [extracellular]. Thymidine transport in via proton symport (reversible), encoded by Slc28a3.
- Sodium [extracellular] + 36.6801 prot_E9PXX9 [cytoplasm] + Thymidine [extracellular] -> Sodium [cytoplasm] + Thymidine [cytoplasm]. Thymidine transport in via sodium symport, encoded by Slc28a1.
- Sodium [extracellular] + 0.151294 prot_D6RFS6 [cytoplasm] + Thymidine [extracellular] -> Sodium [cytoplasm] + Thymidine [cytoplasm]. Thymidine transport in via sodium symport, encoded by Slc28a3.
- 2 Sodium [extracellular] + 0.151294 prot_D6RFS6 [cytoplasm] + Thymidine [extracellular] -> 2 Sodium [cytoplasm] + Thymidine [cytoplasm]. Thymidine transport (1:2 Na/Thymd cotransport), encoded by Slc28a3.
- 1.9778 prot_A0A494BAC3 [cytoplasm] + Thymidine [extracellular] -> Thymidine [cytoplasm]. Thymd transport, encoded by Slc29a2.
- 4.86486 prot_A8VP81 [cytoplasm] + Thymidine [extracellular] -> Thymidine [cytoplasm]. Thymd transport, encoded by Slc29a1.
- Water [cytoplasm] + 0.209036 prot_P41438 [cytoplasm] + Thiamin Monophosphate [extracellular] -> Water [extracellular] + Thiamin Monophosphate [cytoplasm]. Thiamine Monophosphate Transport in via Anion Antiport, encoded by Slc19a1.
- Water [extracellular] + 0.209036 prot_P41438 [cytoplasm] + Thiamin Monophosphate [cytoplasm] -> Water [cytoplasm] + Thiamin Monophosphate [extracellular]. Thiamine Monophosphate Transport in via Anion Antiport (reversible), encoded by Slc19a1.
- Thiamin Monophosphate [extracellular] -> Thiamin Monophosphate [cytoplasm]. Thiamine monophosphate transport (passive - red blood cell), no gene assigned.
- Thiamin Monophosphate [cytoplasm] -> Thiamin Monophosphate [extracellular]. Thiamine monophosphate transport (passive - red blood cell) (reversible), no gene assigned.
- Proton [extracellular] + 3.42852 prot_Q14BA3 [cytoplasm] + Threonyl-Arginyl-Tyrosine [extracellular] -> Proton [cytoplasm] + Threonyl-Arginyl-Tyrosine [cytoplasm]. Transport of ThrArgtyr, Extracellular, encoded by Slc15a1.
- Proton [cytoplasm] + 3.42852 prot_Q14BA3 [cytoplasm] + Threonyl-Arginyl-Tyrosine [cytoplasm] -> Proton [extracellular] + Threonyl-Arginyl-Tyrosine [extracellular]. Transport of ThrArgtyr, Extracellular (reversible), encoded by Slc15a1.
- Proton [extracellular] + 0.645937 prot_Q8VEK9 [cytoplasm] + Threonyl-Arginyl-Tyrosine [extracellular] -> Proton [cytoplasm] + Threonyl-Arginyl-Tyrosine [cytoplasm]. Transport of ThrArgtyr, Extracellular, encoded by Slc15a2.
- Proton [cytoplasm] + 0.645937 prot_Q8VEK9 [cytoplasm] + Threonyl-Arginyl-Tyrosine [cytoplasm] -> Proton [extracellular] + Threonyl-Arginyl-Tyrosine [extracellular]. Transport of ThrArgtyr, Extracellular (reversible), encoded by Slc15a2.
- Proton [extracellular] + 3.97481 prot_Q14BA3 [cytoplasm] + Threonyl-Asparaginyl-Tyrosine [extracellular] -> Proton [cytoplasm] + Threonyl-Asparaginyl-Tyrosine [cytoplasm]. Transport of ThrAsntyr, Extracellular, encoded by Slc15a1.
- Proton [cytoplasm] + 3.97481 prot_Q14BA3 [cytoplasm] + Threonyl-Asparaginyl-Tyrosine [cytoplasm] -> Proton [extracellular] + Threonyl-Asparaginyl-Tyrosine [extracellular]. Transport of ThrAsntyr, Extracellular (reversible), encoded by Slc15a1.
- Proton [extracellular] + 0.739528 prot_Q8VEK9 [cytoplasm] + Threonyl-Asparaginyl-Tyrosine [extracellular] -> Proton [cytoplasm] + Threonyl-Asparaginyl-Tyrosine [cytoplasm]. Transport of ThrAsntyr, Extracellular, encoded by Slc15a2.
- Proton [cytoplasm] + 0.739528 prot_Q8VEK9 [cytoplasm] + Threonyl-Asparaginyl-Tyrosine [cytoplasm] -> Proton [extracellular] + Threonyl-Asparaginyl-Tyrosine [extracellular]. Transport of ThrAsntyr, Extracellular (reversible), encoded by Slc15a2.
- Proton [extracellular] + 2.35179 prot_Q14BA3 [cytoplasm] + Threonyl-Glutaminyl-Glutamate [extracellular] -> Proton [cytoplasm] + Threonyl-Glutaminyl-Glutamate [cytoplasm]. Transport of ThrGlnGlu, Extracellular, encoded by Slc15a1.
- Proton [cytoplasm] + 2.35179 prot_Q14BA3 [cytoplasm] + Threonyl-Glutaminyl-Glutamate [cytoplasm] -> Proton [extracellular] + Threonyl-Glutaminyl-Glutamate [extracellular]. Transport of ThrGlnGlu, Extracellular (reversible), encoded by Slc15a1.
- Proton [extracellular] + 0.812818 prot_Q8VEK9 [cytoplasm] + Threonyl-Glutaminyl-Glutamate [extracellular] -> Proton [cytoplasm] + Threonyl-Glutaminyl-Glutamate [cytoplasm]. Transport of ThrGlnGlu, Extracellular, encoded by Slc15a2.
- Proton [cytoplasm] + 0.812818 prot_Q8VEK9 [cytoplasm] + Threonyl-Glutaminyl-Glutamate [cytoplasm] -> Proton [extracellular] + Threonyl-Glutaminyl-Glutamate [extracellular]. Transport of ThrGlnGlu, Extracellular (reversible), encoded by Slc15a2.
- Proton [extracellular] + 3.20853 prot_Q14BA3 [cytoplasm] + Threonyl-Glutaminyl-Tyrosine [extracellular] -> Proton [cytoplasm] + Threonyl-Glutaminyl-Tyrosine [cytoplasm]. Transport of ThrGlntyr, Extracellular, encoded by Slc15a1.
- Proton [cytoplasm] + 3.20853 prot_Q14BA3 [cytoplasm] + Threonyl-Glutaminyl-Tyrosine [cytoplasm] -> Proton [extracellular] + Threonyl-Glutaminyl-Tyrosine [extracellular]. Transport of ThrGlntyr, Extracellular (reversible), encoded by Slc15a1.
- Proton [extracellular] + 0.549112 prot_Q8VEK9 [cytoplasm] + Threonyl-Glutaminyl-Tyrosine [extracellular] -> Proton [cytoplasm] + Threonyl-Glutaminyl-Tyrosine [cytoplasm]. Transport of ThrGlntyr, Extracellular, encoded by Slc15a2.
- Proton [cytoplasm] + 0.549112 prot_Q8VEK9 [cytoplasm] + Threonyl-Glutaminyl-Tyrosine [cytoplasm] -> Proton [extracellular] + Threonyl-Glutaminyl-Tyrosine [extracellular]. Transport of ThrGlntyr, Extracellular (reversible), encoded by Slc15a2.
- Proton [extracellular] + 2.35179 prot_Q14BA3 [cytoplasm] + Threonyl-Histidinyl-Histidine [extracellular] -> Proton [cytoplasm] + Threonyl-Histidinyl-Histidine [cytoplasm]. Transport of ThrHisHis, Extracellular, encoded by Slc15a1.
- Proton [cytoplasm] + 2.35179 prot_Q14BA3 [cytoplasm] + Threonyl-Histidinyl-Histidine [cytoplasm] -> Proton [extracellular] + Threonyl-Histidinyl-Histidine [extracellular]. Transport of ThrHisHis, Extracellular (reversible), encoded by Slc15a1.
- Proton [extracellular] + 0.812818 prot_Q8VEK9 [cytoplasm] + Threonyl-Histidinyl-Histidine [extracellular] -> Proton [cytoplasm] + Threonyl-Histidinyl-Histidine [cytoplasm]. Transport of ThrHisHis, Extracellular, encoded by Slc15a2.
- Proton [cytoplasm] + 0.812818 prot_Q8VEK9 [cytoplasm] + Threonyl-Histidinyl-Histidine [cytoplasm] -> Proton [extracellular] + Threonyl-Histidinyl-Histidine [extracellular]. Transport of ThrHisHis, Extracellular (reversible), encoded by Slc15a2.
- Proton [extracellular] + 5.55676 prot_Q14BA3 [cytoplasm] + Threonyl-Isoleucyl-Arginine [extracellular] -> Proton [cytoplasm] + Threonyl-Isoleucyl-Arginine [cytoplasm]. Transport of ThrIleArg, Extracellular, encoded by Slc15a1.
- Proton [cytoplasm] + 5.55676 prot_Q14BA3 [cytoplasm] + Threonyl-Isoleucyl-Arginine [cytoplasm] -> Proton [extracellular] + Threonyl-Isoleucyl-Arginine [extracellular]. Transport of ThrIleArg, Extracellular (reversible), encoded by Slc15a1.
- Proton [extracellular] + 0.930197 prot_Q8VEK9 [cytoplasm] + Threonyl-Isoleucyl-Arginine [extracellular] -> Proton [cytoplasm] + Threonyl-Isoleucyl-Arginine [cytoplasm]. Transport of ThrIleArg, Extracellular, encoded by Slc15a2.
- Proton [cytoplasm] + 0.930197 prot_Q8VEK9 [cytoplasm] + Threonyl-Isoleucyl-Arginine [cytoplasm] -> Proton [extracellular] + Threonyl-Isoleucyl-Arginine [extracellular]. Transport of ThrIleArg, Extracellular (reversible), encoded by Slc15a2.
- Proton [extracellular] + 3.33662 prot_Q14BA3 [cytoplasm] + Threonyl-Methionyl-Arginine [extracellular] -> Proton [cytoplasm] + Threonyl-Methionyl-Arginine [cytoplasm]. Transport of ThrMetArg, Extracellular, encoded by Slc15a1.
- Proton [cytoplasm] + 3.33662 prot_Q14BA3 [cytoplasm] + Threonyl-Methionyl-Arginine [cytoplasm] -> Proton [extracellular] + Threonyl-Methionyl-Arginine [extracellular]. Transport of ThrMetArg, Extracellular (reversible), encoded by Slc15a1.
- Proton [extracellular] + 0.424302 prot_Q8VEK9 [cytoplasm] + Threonyl-Methionyl-Arginine [extracellular] -> Proton [cytoplasm] + Threonyl-Methionyl-Arginine [cytoplasm]. Transport of ThrMetArg, Extracellular, encoded by Slc15a2.
- Proton [cytoplasm] + 0.424302 prot_Q8VEK9 [cytoplasm] + Threonyl-Methionyl-Arginine [cytoplasm] -> Proton [extracellular] + Threonyl-Methionyl-Arginine [extracellular]. Transport of ThrMetArg, Extracellular (reversible), encoded by Slc15a2.
- Proton [extracellular] + 2.31984 prot_Q14BA3 [cytoplasm] + Threonyl-Phenylalanyl-Arginine [extracellular] -> Proton [cytoplasm] + Threonyl-Phenylalanyl-Arginine [cytoplasm]. Transport of ThrPheArg, Extracellular, encoded by Slc15a1.
- Proton [cytoplasm] + 2.31984 prot_Q14BA3 [cytoplasm] + Threonyl-Phenylalanyl-Arginine [cytoplasm] -> Proton [extracellular] + Threonyl-Phenylalanyl-Arginine [extracellular]. Transport of ThrPheArg, Extracellular (reversible), encoded by Slc15a1.
- Proton [extracellular] + 0.255021 prot_Q8VEK9 [cytoplasm] + Threonyl-Phenylalanyl-Arginine [extracellular] -> Proton [cytoplasm] + Threonyl-Phenylalanyl-Arginine [cytoplasm]. Transport of ThrPheArg, Extracellular, encoded by Slc15a2.
- Proton [cytoplasm] + 0.255021 prot_Q8VEK9 [cytoplasm] + Threonyl-Phenylalanyl-Arginine [cytoplasm] -> Proton [extracellular] + Threonyl-Phenylalanyl-Arginine [extracellular]. Transport of ThrPheArg, Extracellular (reversible), encoded by Slc15a2.
- Proton [extracellular] + 3.79641 prot_Q14BA3 [cytoplasm] + Threonyl-Seryl-Arginine [extracellular] -> Proton [cytoplasm] + Threonyl-Seryl-Arginine [cytoplasm]. Transport of ThrSerArg, Extracellular, encoded by Slc15a1.
- Proton [cytoplasm] + 3.79641 prot_Q14BA3 [cytoplasm] + Threonyl-Seryl-Arginine [cytoplasm] -> Proton [extracellular] + Threonyl-Seryl-Arginine [extracellular]. Transport of ThrSerArg, Extracellular (reversible), encoded by Slc15a1.
- Proton [extracellular] + 0.619994 prot_Q8VEK9 [cytoplasm] + Threonyl-Seryl-Arginine [extracellular] -> Proton [cytoplasm] + Threonyl-Seryl-Arginine [cytoplasm]. Transport of ThrSerArg, Extracellular, encoded by Slc15a2.
- Proton [cytoplasm] + 0.619994 prot_Q8VEK9 [cytoplasm] + Threonyl-Seryl-Arginine [cytoplasm] -> Proton [extracellular] + Threonyl-Seryl-Arginine [extracellular]. Transport of ThrSerArg, Extracellular (reversible), encoded by Slc15a2.
- Proton [extracellular] + 3.9242 prot_Q14BA3 [cytoplasm] + Threonyl-Threonyl-Arginine [extracellular] -> Proton [cytoplasm] + Threonyl-Threonyl-Arginine [cytoplasm]. Transport of ThrThrArg, Extracellular, encoded by Slc15a1.
- Proton [cytoplasm] + 3.9242 prot_Q14BA3 [cytoplasm] + Threonyl-Threonyl-Arginine [cytoplasm] -> Proton [extracellular] + Threonyl-Threonyl-Arginine [extracellular]. Transport of ThrThrArg, Extracellular (reversible), encoded by Slc15a1.
- Proton [extracellular] + 0.451441 prot_Q8VEK9 [cytoplasm] + Threonyl-Threonyl-Arginine [extracellular] -> Proton [cytoplasm] + Threonyl-Threonyl-Arginine [cytoplasm]. Transport of ThrThrArg, Extracellular, encoded by Slc15a2.
- Proton [cytoplasm] + 0.451441 prot_Q8VEK9 [cytoplasm] + Threonyl-Threonyl-Arginine [cytoplasm] -> Proton [extracellular] + Threonyl-Threonyl-Arginine [extracellular]. Transport of ThrThrArg, Extracellular (reversible), encoded by Slc15a2.
- Proton [extracellular] + 2.43604 prot_Q14BA3 [cytoplasm] + Threonyl-Tyrosyl-Methionine [extracellular] -> Proton [cytoplasm] + Threonyl-Tyrosyl-Methionine [cytoplasm]. Transport of ThrtyrMet, Extracellular, encoded by Slc15a1.
- Proton [cytoplasm] + 2.43604 prot_Q14BA3 [cytoplasm] + Threonyl-Tyrosyl-Methionine [cytoplasm] -> Proton [extracellular] + Threonyl-Tyrosyl-Methionine [extracellular]. Transport of ThrtyrMet, Extracellular (reversible), encoded by Slc15a1.
- Proton [extracellular] + 0.261673 prot_Q8VEK9 [cytoplasm] + Threonyl-Tyrosyl-Methionine [extracellular] -> Proton [cytoplasm] + Threonyl-Tyrosyl-Methionine [cytoplasm]. Transport of ThrtyrMet, Extracellular, encoded by Slc15a2.
- Proton [cytoplasm] + 0.261673 prot_Q8VEK9 [cytoplasm] + Threonyl-Tyrosyl-Methionine [cytoplasm] -> Proton [extracellular] + Threonyl-Tyrosyl-Methionine [extracellular]. Transport of ThrtyrMet, Extracellular (reversible), encoded by Slc15a2.
- 25.2172 prot_A0A494BAC3 [cytoplasm] + Thymine [extracellular] -> Thymine [cytoplasm]. Thymine reversible transport via facilated diffusion, encoded by Slc29a2.
- 25.2172 prot_A0A494BAC3 [cytoplasm] + Thymine [cytoplasm] -> Thymine [extracellular]. Thymine reversible transport via facilated diffusion (reversible), encoded by Slc29a2.
- N6,N6,N6-Trimethyl-L-Lysine [cytoplasm] -> N6,N6,N6-Trimethyl-L-Lysine [extracellular]. Transport of N6, N6, N6-Trimethyl-L-Lysine, Diffusion, no gene assigned.
- N6,N6,N6-Trimethyl-L-Lysine [extracellular] -> N6,N6,N6-Trimethyl-L-Lysine [cytoplasm]. Transport of N6, N6, N6-Trimethyl-L-Lysine, Diffusion (reversible), no gene assigned.
- Tolbutamide [extracellular] -> Tolbutamide [cytoplasm]. Xenobiotic transport, no gene assigned.
- Tolbutamide [cytoplasm] -> Tolbutamide [extracellular]. Xenobiotic transport (reversible), no gene assigned.
- Trehalose [extracellular] -> Trehalose [cytoplasm]. Transport of Trehalose, Reversible, no gene assigned.
- Trehalose [cytoplasm] -> Trehalose [extracellular]. Transport of Trehalose, Reversible (reversible), no gene assigned.
- Proton [extracellular] + 3.36269 prot_Q14BA3 [cytoplasm] + Tryptophanyl-Alanyl-Proline [extracellular] -> Proton [cytoplasm] + Tryptophanyl-Alanyl-Proline [cytoplasm]. Transport of TrpAlaPro, Extracellular, encoded by Slc15a1.
- Proton [cytoplasm] + 3.36269 prot_Q14BA3 [cytoplasm] + Tryptophanyl-Alanyl-Proline [cytoplasm] -> Proton [extracellular] + Tryptophanyl-Alanyl-Proline [extracellular]. Transport of TrpAlaPro, Extracellular (reversible), encoded by Slc15a1.
- Proton [extracellular] + 0.257484 prot_Q8VEK9 [cytoplasm] + Tryptophanyl-Alanyl-Proline [extracellular] -> Proton [cytoplasm] + Tryptophanyl-Alanyl-Proline [cytoplasm]. Transport of TrpAlaPro, Extracellular, encoded by Slc15a2.
- Proton [cytoplasm] + 0.257484 prot_Q8VEK9 [cytoplasm] + Tryptophanyl-Alanyl-Proline [cytoplasm] -> Proton [extracellular] + Tryptophanyl-Alanyl-Proline [extracellular]. Transport of TrpAlaPro, Extracellular (reversible), encoded by Slc15a2.
- Proton [extracellular] + 3.09171 prot_Q14BA3 [cytoplasm] + Tryptophanyl-Arginyl-Alanine [extracellular] -> Proton [cytoplasm] + Tryptophanyl-Arginyl-Alanine [cytoplasm]. Transport of TrpArgAla, Extracellular, encoded by Slc15a1.